One subsystem of Carica_papaya_SEED_model (dengxiao01/model_contorl), a genome-scale metabolic model of Carica papaya: 14 reactions and 2 genes.
The model file names no subsystems; reactions are grouped by the subsystem or pathway that their identifiers have in BiGG, VMH, KEGG or MetaCyc, so a group may be only a fragment of its pathway.

reaction | equation | compartment | EC | gene rule | PMID
Pyridoxine:NADP+ 4-oxidoreductase | NADP + Pyridoxol <-> NADPH + H+ + Pyridoxal | cytosol_0 | 1.1.1.65 | evm.model.supercontig_3.137 | -
pyridoxal-5'-phosphate phosphohydrolase | H2O + Pyridoxal phosphate <-> Phosphate + Pyridoxal | cytosol_0 | 3.1.3.74 | unknown gene | -
ATP:pyridoxal 5'-phosphotransferase | ATP + Pyridoxal -> ADP + Pyridoxal phosphate + H+ | cytosol_0 | 2.7.1.35 | unknown gene | -
Pyridoxamine:pyruvate aminotransferase | Pyruvate + PM <-> L-Alanine + Pyridoxal | cytosol_0 | 2.6.1.30 | unknown gene | -
Pyridoxine:NADP+ 4-oxidoreductase | NADP + Pyridoxol <-> NADPH + H+ + Pyridoxal | stroma_0 | 1.1.1.65 | evm.model.supercontig_3.137 | -
ATP:pyridoxal 5'-phosphotransferase | ATP + Pyridoxal -> ADP + Pyridoxal phosphate + H+ | stroma_0 | 2.7.1.35 | unknown gene | -
ATP pyridoxine 5 phosphotransferase | ATP + Pyridoxol -> ADP + H+ + Pyridoxine phosphate | cytosol_0 | 2.7.1.-, 2.7.1.35 | unknown gene | -
Pyridoxine 5-phosphate:oxygen oxidoreductase (deaminating) | O2 + Pyridoxine phosphate -> Pyridoxal phosphate + H2O2 | cytosol_0 | 1.4.3.5 | evm.model.supercontig_36.204 | -
ATP pyridoxine 5 phosphotransferase d0 | ATP + Pyridoxol -> ADP + H+ + Pyridoxine phosphate | stroma_0 | 2.7.1.-, 2.7.1.35 | unknown gene | -
Pyridoxine 5-phosphate:oxygen oxidoreductase (deaminating) | O2 + Pyridoxine phosphate -> Pyridoxal phosphate + H2O2 | stroma_0 | 1.4.3.5 | evm.model.supercontig_36.204 | -
ATP:pyridoxal 5'-phosphotransferase | ATP + PM -> ADP + H+ + Pyridoxamine phosphate | cytosol_0 | 2.7.1.35 | unknown gene | -
Pyridoxamine-5'-phosphate:oxygen oxidoreductase (deaminating) | H2O + O2 + Pyridoxamine phosphate -> NH3 + Pyridoxal phosphate + H2O2 | cytosol_0 | 1.4.3.5 | evm.model.supercontig_36.204 | -
ATP:pyridoxal 5'-phosphotransferase | ATP + PM -> ADP + H+ + Pyridoxamine phosphate | stroma_0 | 2.7.1.35 | unknown gene | -
Pyridoxamine-5'-phosphate:oxygen oxidoreductase (deaminating) | H2O + O2 + Pyridoxamine phosphate -> NH3 + Pyridoxal phosphate + H2O2 | stroma_0 | 1.4.3.5 | evm.model.supercontig_36.204 | -

Subsystem: Vitamin B6 metabolism